# Biosynthesis of amino acids - Achromobacter sp. PD1
KEGG pathway acpd01230
Organism: Achromobacter sp. PD1 (Prokaryotes > Bacteria > Betaproteobacteria > Achromobacter)
Derived from the reference map by orthology, which does not show that the pathway is active here.
Only part of this genome's gene assignments is listed here.
Class: Pathway map

This map presents a modular architecture of the biosynthesis pathways of twenty amino acids, which may be viewed as consisting of the core part and its extensions. The core part is the KEGG module for conversion of three-carbon compounds from glyceraldehyde-3P to pyruvate, together with the pathways around serine and glycine. This KEGG module is the most conserved one in the KEGG MODULE database and is found in almost all the completely sequenced genomes. The extensions are the pathways containing the reaction modules RM001, RM033, RM032, and RM002 for biosynthesis of branched-chain amino acids (left) and basic amino acids (bottom), and the pathways for biosynthesis of histidine and aromatic amino acids (top right). It is interesting to note that the so-called essential amino acids that cannot be synthesized in human and other organisms generally appear in these extensions. Furthermore, the bottom extension of basic amino acids appears to be most divergent containing multiple pathways for lysine biosynthesis and multiple gene sets for arginine biosynthesis.

Valine/isoleucine biosynthesis, pyruvate => valine / 2-oxobutanoate => isoleucine (module M00019, complete in this genome):
Step 1: Pyruvate => (S)-2-Acetolactate. (S)-2-Acetolactate + CO2 <=> 2 Pyruvate (R00226, EC 2.2.1.6). Catalysed by acetolactate synthase I/III small subunit: ilvN (ACM1PE_02025).
Step 2: (S)-2-Acetolactate <=> 3-Hydroxy-3-methyl-2-oxobutanoic acid (R05071, EC 1.1.1.86). Catalysed by ketol-acid reductoisomerase: ilvC (ACM1PE_02030).
Step 3: 3-Hydroxy-3-methyl-2-oxobutanoic acid => (R)-2,3-Dihydroxy-3-methylbutanoate. (R)-2,3-Dihydroxy-3-methylbutanoate + NADP+ <=> 3-Hydroxy-3-methyl-2-oxobutanoic acid + NADPH + H+ (R04440, EC 1.1.1.86). Catalysed by ketol-acid reductoisomerase: ilvC.
  Alternative to steps 2-3: (S)-2-Acetolactate => (R)-2,3-Dihydroxy-3-methylbutanoate. (R)-2,3-Dihydroxy-3-methylbutanoate + NADP+ <=> (S)-2-Acetolactate + NADPH + H+ (R04439, EC 1.1.1.86). Catalysed by ketol-acid reductoisomerase: ilvC.
Step 4: (R)-2,3-Dihydroxy-3-methylbutanoate => 3-Methyl-2-oxobutanoic acid. (R)-2,3-Dihydroxy-3-methylbutanoate <=> 3-Methyl-2-oxobutanoic acid + H2O (R04441, EC 4.2.1.9). Catalysed by dihydroxy-acid dehydratase: ilvD (ACM1PE_32050), ilvD (ACM1PE_33020).
Step 5: 3-Methyl-2-oxobutanoic acid <=> L-Valine. Reaction R01214.
Step 6: New starting compound: 2-Oxobutanoate => (S)-2-Aceto-2-hydroxybutanoate. Pyruvate + 2-Oxobutanoate <=> (S)-2-Aceto-2-hydroxybutanoate + CO2 (R08648, EC 2.2.1.6). Catalysed by acetolactate synthase I/III small subunit: ilvN.
Step 7: (S)-2-Aceto-2-hydroxybutanoate <=> (R)-3-Hydroxy-3-methyl-2-oxopentanoate (R05069, EC 1.1.1.86). Catalysed by ketol-acid reductoisomerase: ilvC.
Step 8: (R)-3-Hydroxy-3-methyl-2-oxopentanoate => (R)-2,3-Dihydroxy-3-methylpentanoate. (R)-2,3-Dihydroxy-3-methylpentanoate + NADP+ <=> (R)-3-Hydroxy-3-methyl-2-oxopentanoate + NADPH + H+ (R05068, EC 1.1.1.86). Catalysed by ketol-acid reductoisomerase: ilvC.
Step 9: (R)-2,3-Dihydroxy-3-methylpentanoate => (S)-3-Methyl-2-oxopentanoic acid. (R)-2,3-Dihydroxy-3-methylpentanoate <=> (S)-3-Methyl-2-oxopentanoic acid + H2O (R05070, EC 4.2.1.9). Catalysed by dihydroxy-acid dehydratase: ilvD.
Step 10: (S)-3-Methyl-2-oxopentanoic acid <=> L-Isoleucine. Reaction R02199.

Glycolysis, core module involving three-carbon compounds (module M00002, complete in this genome):
Step 1: Glycerone phosphate <=> D-Glyceraldehyde 3-phosphate. D-Glyceraldehyde 3-phosphate <=> Glycerone phosphate (R01015, EC 5.3.1.1). Catalysed by triosephosphate isomerase (TIM): tpiA (ACM1PE_02195).
Step 2: D-Glyceraldehyde 3-phosphate <=> 3-Phospho-D-glyceroyl phosphate. D-Glyceraldehyde 3-phosphate + Orthophosphate + NAD+ <=> 3-Phospho-D-glyceroyl phosphate + NADH + H+ (R01061, EC 1.2.1.12). Catalysed by glyceraldehyde 3-phosphate dehydrogenase (phosphorylating): gap (ACM1PE_21300).
Step 3: 3-Phospho-D-glyceroyl phosphate <=> 3-Phospho-D-glycerate. Reaction R01512.
Step 4: 3-Phospho-D-glycerate <=> 2-Phospho-D-glycerate. 2-Phospho-D-glycerate <=> 3-Phospho-D-glycerate (R01518, EC 5.4.2.11). Catalysed by 2,3-bisphosphoglycerate-dependent phosphoglycerate mutase: gpmA (ACM1PE_31005).
Step 5: 2-Phospho-D-glycerate <=> Phosphoenolpyruvate. 2-Phospho-D-glycerate <=> Phosphoenolpyruvate + H2O (R00658, EC 4.2.1.11). Catalysed by enolase 1/2/3: eno (ACM1PE_03840).
Step 6: Phosphoenolpyruvate => Pyruvate. ATP + Pyruvate <=> ADP + Phosphoenolpyruvate (R00200, EC 2.7.1.40). Catalysed by pyruvate kinase: pyk (ACM1PE_00695).

Phenylalanine biosynthesis, chorismate => phenylpyruvate => phenylalanine (module M00024, complete in this genome):
Step 1: Chorismate <=> Prephenate (R01715, EC 5.4.99.5). Catalysed by chorismate mutase / prephenate dehydratase: pheA (ACM1PE_04370).
Step 2: Prephenate => Phenylpyruvate. Prephenate <=> Phenylpyruvate + H2O + CO2 (R01373, EC 4.2.1.51). Catalysed by chorismate mutase / prephenate dehydratase: pheA.
Step 3: Phenylpyruvate => L-Phenylalanine. L-Phenylalanine + 2-Oxoglutarate <=> Phenylpyruvate + L-Glutamate (R00694, EC 2.6.1.9). Catalysed by histidinol-phosphate aminotransferase: hisC (ACM1PE_04375), hisC (ACM1PE_06370), hisC (ACM1PE_24690), hisC (ACM1PE_28080).

Citrate cycle, first carbon oxidation, oxaloacetate => 2-oxoglutarate (module M00010, complete in this genome):
Step 1: Oxaloacetate + Acetyl-CoA => Citrate. Citrate + CoA <=> Acetyl-CoA + H2O + Oxaloacetate (R00351, EC 2.3.3.1, 2.3.3.5). Catalysed by citrate synthase: gltA (ACM1PE_03950); 2-methylcitrate synthase: prpC (ACM1PE_03905).
Step 2: Citrate => Isocitrate. Citrate <=> cis-Aconitate + H2O (R01325, EC 4.2.1.3). Catalysed by aconitate hydratase 2 / 2-methylisocitrate dehydratase: acnB (ACM1PE_17910); aconitate hydratase A / 2-methylisocitrate dehydratase: acnA (ACM1PE_17985). Then: Isocitrate <=> cis-Aconitate + H2O (R01900, EC 4.2.1.3). Catalysed by aconitate hydratase 2 / 2-methylisocitrate dehydratase: acnB; aconitate hydratase A / 2-methylisocitrate dehydratase: acnA. Alternatively: Citrate <=> Isocitrate (R01324, EC 4.2.1.3). Catalysed by aconitate hydratase 2 / 2-methylisocitrate dehydratase: acnB; aconitate hydratase A / 2-methylisocitrate dehydratase: acnA.
Step 3: Isocitrate => 2-Oxoglutarate. Isocitrate + NADP+ <=> Oxalosuccinate + NADPH + H+ (R01899, EC 1.1.1.42). Catalysed by isocitrate dehydrogenase: icd (ACM1PE_01765). Then: Oxalosuccinate <=> 2-Oxoglutarate + CO2 (R00268, EC 1.1.1.42). Catalysed by isocitrate dehydrogenase: icd. Alternatively: Isocitrate + NADP+ <=> 2-Oxoglutarate + CO2 + NADPH + H+ (R00267, EC 1.1.1.42). Catalysed by isocitrate dehydrogenase: icd.

Arginine biosynthesis, ornithine => arginine (module M00844, complete in this genome):
Step 1: Carbamoyl phosphate + L-Ornithine => L-Citrulline. Carbamoyl phosphate + L-Ornithine <=> Orthophosphate + L-Citrulline (R01398, EC 2.1.3.3). Catalysed by ornithine carbamoyltransferase: argF (ACM1PE_05645).
Step 2: L-Citrulline + L-Aspartate => N-(L-Arginino)succinate. ATP + L-Citrulline + L-Aspartate <=> AMP + Diphosphate + N-(L-Arginino)succinate (R01954, EC 6.3.4.5). Catalysed by argininosuccinate synthase: argG (ACM1PE_05615).
Step 3: N-(L-Arginino)succinate => L-Arginine + Fumarate. N-(L-Arginino)succinate <=> Fumarate + L-Arginine (R01086, EC 4.3.2.1). Catalysed by argininosuccinate lyase: argH (ACM1PE_09360).

Lysine biosynthesis, succinyl-DAP pathway, aspartate => lysine (module M00016, partly present):
Step 1: L-Aspartate => 4-Phospho-L-aspartate. Reaction R00480.
Step 2: 4-Phospho-L-aspartate => L-Aspartate 4-semialdehyde. L-Aspartate 4-semialdehyde + Orthophosphate + NADP+ <=> 4-Phospho-L-aspartate + NADPH + H+ (R02291, EC 1.2.1.11). Catalysed by aspartate-semialdehyde dehydrogenase: asd (ACM1PE_06690).
Step 3: L-Aspartate 4-semialdehyde => (2S,4S)-4-Hydroxy-2,3,4,5-tetrahydrodipicolinate. L-Aspartate 4-semialdehyde + Pyruvate <=> (2S,4S)-4-Hydroxy-2,3,4,5-tetrahydrodipicolinate + H2O (R10147, EC 4.3.3.7). Catalysed by 4-hydroxy-tetrahydrodipicolinate synthase: dapA (ACM1PE_19060).
Step 4: (2S,4S)-4-Hydroxy-2,3,4,5-tetrahydrodipicolinate => 2,3,4,5-Tetrahydrodipicolinate. 2,3,4,5-Tetrahydrodipicolinate + NAD+ + H2O <=> (2S,4S)-4-Hydroxy-2,3,4,5-tetrahydrodipicolinate + NADH + H+ (R04198, EC 1.17.1.8). Catalysed by 4-hydroxy-tetrahydrodipicolinate reductase: dapB (ACM1PE_01655). Alternatively: 2,3,4,5-Tetrahydrodipicolinate + NADP+ + H2O <=> (2S,4S)-4-Hydroxy-2,3,4,5-tetrahydrodipicolinate + NADPH + H+ (R04199, EC 1.17.1.8). Catalysed by 4-hydroxy-tetrahydrodipicolinate reductase: dapB.
Step 5: 2,3,4,5-Tetrahydrodipicolinate => N-Succinyl-2-L-amino-6-oxoheptanedioate. Succinyl-CoA + 2,3,4,5-Tetrahydrodipicolinate + H2O <=> CoA + N-Succinyl-2-L-amino-6-oxoheptanedioate (R04365, EC 2.3.1.117). Catalysed by 2,3,4,5-tetrahydropyridine-2,6-dicarboxylate N-succinyltransferase: dapD (ACM1PE_16105), dapD (ACM1PE_27015).
Step 6: N-Succinyl-2-L-amino-6-oxoheptanedioate => N-Succinyl-LL-2,6-diaminoheptanedioate. Reaction R04475.
Step 7: N-Succinyl-LL-2,6-diaminoheptanedioate => LL-2,6-Diaminoheptanedioate. N-Succinyl-LL-2,6-diaminoheptanedioate + H2O <=> Succinate + LL-2,6-Diaminoheptanedioate (R02734, EC 3.5.1.18). Catalysed by succinyl-diaminopimelate desuccinylase: dapE (ACM1PE_16110).
Step 8: LL-2,6-Diaminoheptanedioate <=> meso-2,6-Diaminoheptanedioate (R02735, EC 5.1.1.7). Catalysed by diaminopimelate epimerase: dapF (ACM1PE_30200).
Step 9: meso-2,6-Diaminoheptanedioate => L-Lysine. Reaction R00451.

Shikimate pathway, phosphoenolpyruvate + erythrose-4P => chorismate (module M00022, partly present):
Step 1: Phosphoenolpyruvate + D-Erythrose 4-phosphate => 2-Dehydro-3-deoxy-D-arabino-heptonate 7-phosphate. Phosphoenolpyruvate + D-Erythrose 4-phosphate + H2O <=> 2-Dehydro-3-deoxy-D-arabino-heptonate 7-phosphate + Orthophosphate (R01826, EC 2.5.1.54). Catalysed by 3-deoxy-7-phosphoheptulonate synthase: aroG (ACM1PE_05325).
Step 2: 2-Dehydro-3-deoxy-D-arabino-heptonate 7-phosphate => 3-Dehydroquinate. 2-Dehydro-3-deoxy-D-arabino-heptonate 7-phosphate <=> 3-Dehydroquinate + Orthophosphate (R03083, EC 4.2.3.4). Catalysed by 3-dehydroquinate synthase: aroB (ACM1PE_29725).
Step 3: 3-Dehydroquinate => 3-Dehydroshikimate. 3-Dehydroquinate <=> 3-Dehydroshikimate + H2O (R03084, EC 4.2.1.10). Catalysed by 3-dehydroquinate dehydratase II: aroQ (ACM1PE_32310).
Step 4: 3-Dehydroshikimate => Shikimate. Reaction R02413.
Step 5: Shikimate => Shikimate 3-phosphate. Reaction R02412.
Step 6: Shikimate 3-phosphate => 5-O-(1-Carboxyvinyl)-3-phosphoshikimate. Phosphoenolpyruvate + Shikimate 3-phosphate <=> Orthophosphate + 5-O-(1-Carboxyvinyl)-3-phosphoshikimate (R03460, EC 2.5.1.19). Catalysed by 3-phosphoshikimate 1-carboxyvinyltransferase: aroA (ACM1PE_04385).
Step 7: 5-O-(1-Carboxyvinyl)-3-phosphoshikimate => Chorismate. 5-O-(1-Carboxyvinyl)-3-phosphoshikimate <=> Chorismate + Orthophosphate (R01714, EC 4.2.3.5). Catalysed by chorismate synthase: aroC (ACM1PE_06615).

Ornithine biosynthesis, glutamate => ornithine (module M00028, partly present):
Step 1: L-Glutamate => N-Acetyl-L-glutamate. Acetyl-CoA + L-Glutamate <=> CoA + N-Acetyl-L-glutamate (R00259, EC 2.3.1.1). Catalysed by amino-acid N-acetyltransferase: argA (ACM1PE_05835).
Step 2: N-Acetyl-L-glutamate => N-Acetyl-L-glutamate 5-phosphate. ATP + N-Acetyl-L-glutamate <=> ADP + N-Acetyl-L-glutamate 5-phosphate (R02649, EC 2.7.2.8). Catalysed by acetylglutamate kinase: argB (ACM1PE_30645).
Step 3: N-Acetyl-L-glutamate 5-phosphate => N-Acetyl-L-glutamate 5-semialdehyde. N-Acetyl-L-glutamate 5-semialdehyde + Orthophosphate + NADP+ <=> N-Acetyl-L-glutamate 5-phosphate + NADPH + H+ (R03443, EC 1.2.1.38). Catalysed by N-acetyl-gamma-glutamyl-phosphate reductase: argC (ACM1PE_32510).
Step 4: N-Acetyl-L-glutamate 5-semialdehyde => N-Acetylornithine. Reaction R02283.
Step 5: N-Acetylornithine => L-Ornithine. Reaction R00669 or R02282.

Pentose phosphate pathway, non-oxidative phase, fructose-6P => ribose-5P (module M00007, partly present):
Step 1: D-Fructose 6-phosphate + D-Glyceraldehyde 3-phosphate <=> D-Erythrose 4-phosphate + D-Xylulose 5-phosphate (R01067, EC 2.2.1.1). Catalysed by transketolase: tkt (ACM1PE_21305).
Step 2: D-Erythrose 4-phosphate + D-Fructose 6-phosphate <=> Sedoheptulose 7-phosphate + D-Glyceraldehyde 3-phosphate. Reaction R08575.
Step 3: Sedoheptulose 7-phosphate + D-Glyceraldehyde 3-phosphate <=> D-Ribose 5-phosphate + D-Xylulose 5-phosphate (R01641, EC 2.2.1.1). Catalysed by transketolase: tkt.
Step 4: D-Xylulose 5-phosphate <=> D-Ribulose 5-phosphate. Reaction R01529.
Step 5: D-Ribulose 5-phosphate <=> D-Ribose 5-phosphate. D-Ribose 5-phosphate <=> D-Ribulose 5-phosphate (R01056, EC 5.3.1.6). Catalysed by ribose 5-phosphate isomerase A: rpiA (ACM1PE_05815).

Isoleucine biosynthesis, pyruvate => 2-oxobutanoate (module M00535, partly present):
Step 1: Pyruvate => (R)-2-Methylmalate. Reaction R07399.
Step 2: (R)-2-Methylmalate => 2-Methylmaleate. (R)-2-Methylmalate <=> 2-Methylmaleate + H2O (R03896, EC 4.2.1.35). Catalysed by 3-isopropylmalate/(R)-2-methylmalate dehydratase large subunit: leuC (ACM1PE_06675); 3-isopropylmalate/(R)-2-methylmalate dehydratase small subunit: leuD (ACM1PE_06680).
Step 3: 2-Methylmaleate => D-erythro-3-Methylmalate. 2-Methylmaleate + H2O <=> D-erythro-3-Methylmalate (R03898, EC 4.2.1.35). Catalysed by 3-isopropylmalate/(R)-2-methylmalate dehydratase large subunit: leuC; 3-isopropylmalate/(R)-2-methylmalate dehydratase small subunit: leuD.
Step 4: D-erythro-3-Methylmalate => 2-Oxobutanoate. 2-Oxobutanoate + CO2 + NADH + H+ <=> D-erythro-3-Methylmalate + NAD+ (R00994, EC 1.1.1.85). Catalysed by 3-isopropylmalate dehydrogenase: leuB (ACM1PE_06685).

Serine biosynthesis, glycerate-3P => serine (module M00020, partly present):
Step 1: 3-Phospho-D-glycerate <=> 3-Phosphonooxypyruvate. Reaction R01513.
Step 2: 3-Phosphonooxypyruvate <=> O-Phospho-L-serine. O-Phospho-L-serine + 2-Oxoglutarate <=> 3-Phosphonooxypyruvate + L-Glutamate (R04173, EC 2.6.1.52). Catalysed by phosphoserine aminotransferase: serC (ACM1PE_04365).
Step 3: O-Phospho-L-serine => L-Serine. O-Phospho-L-serine + H2O <=> L-Serine + Orthophosphate (R00582, EC 3.1.3.3). Catalysed by phosphoserine phosphatase: serB (ACM1PE_03055).

Further reactions:
  L-Homoserine => O-Succinyl-L-homoserine. Succinyl-CoA + L-Homoserine <=> CoA + O-Succinyl-L-homoserine (R01777, EC 2.3.1.46). Catalysed by homoserine O-acetyltransferase/O-succinyltransferase: metX (ACM1PE_26590).
  L-Cystathionine => L-Homocysteine. L-Cystathionine + H2O <=> L-Homocysteine + Ammonia + Pyruvate (R01286, EC 4.4.1.13). Catalysed by cysteine-S-conjugate beta-lyase: metC (ACM1PE_28415).
  L-Homocysteine => L-Methionine. 5-Methyltetrahydrofolate + L-Homocysteine <=> Tetrahydrofolate + L-Methionine (R00946, EC 2.1.1.13). Catalysed by 5-methyltetrahydrofolate--homocysteine methyltransferase: metH (ACM1PE_26445).
  L-Methionine => S-Adenosyl-L-methionine. Orthophosphate + Diphosphate + S-Adenosyl-L-methionine <=> ATP + L-Methionine + H2O (R00177, EC 2.5.1.6). Catalysed by S-adenosylmethionine synthetase: metK (ACM1PE_30215).
  Chorismate => Anthranilate. Chorismate + Ammonia <=> Anthranilate + Pyruvate + H2O (R00985, EC 4.1.3.27). Catalysed by anthranilate synthase component I: trpE (ACM1PE_27230).
  Chorismate => Anthranilate. Chorismate + L-Glutamine <=> Anthranilate + Pyruvate + L-Glutamate (R00986, EC 4.1.3.27). Catalysed by anthranilate synthase component I: trpE.
  O-Phospho-L-homoserine => L-Threonine. O-Phospho-L-homoserine + H2O <=> L-Threonine + Orthophosphate (R01466, EC 4.2.3.1). Catalysed by threonine synthase: thrC (ACM1PE_05290).
  D-Fructose 1,6-bisphosphate <=> D-Glyceraldehyde 3-phosphate. D-Fructose 1,6-bisphosphate <=> Glycerone phosphate + D-Glyceraldehyde 3-phosphate (R01068, EC 4.1.2.13). Catalysed by fructose-bisphosphate aldolase, class II: fba (ACM1PE_21045).
  L-Glutamate => L-Glutamyl 5-phosphate. ATP + L-Glutamate <=> ADP + L-Glutamyl 5-phosphate (R00239, EC 2.7.2.11). Catalysed by glutamate 5-kinase: proB (ACM1PE_31070).
  3-(4-Hydroxyphenyl)pyruvate => L-Tyrosine. L-Tyrosine + 2-Oxoglutarate <=> 3-(4-Hydroxyphenyl)pyruvate + L-Glutamate (R00734, EC 2.6.1.9). Catalysed by histidinol-phosphate aminotransferase: hisC.
  L-Arogenate => L-Phenylalanine. L-Arogenate <=> L-Phenylalanine + H2O + CO2 (R00691, EC 4.2.1.51). Catalysed by chorismate mutase / prephenate dehydratase: pheA.
  L-Serine => O-Acetyl-L-serine. L-Serine + Acetyl-CoA <=> O-Acetyl-L-serine + CoA (R00586, EC 2.3.1.30). Catalysed by serine O-acetyltransferase: epsC (ACM1PE_18430).
  5-Phospho-alpha-D-ribose 1-diphosphate => 1-(5-Phospho-D-ribosyl)-ATP. 1-(5-Phospho-D-ribosyl)-ATP + Diphosphate <=> ATP + 5-Phospho-alpha-D-ribose 1-diphosphate (R01071, EC 2.4.2.17). Catalysed by ATP phosphoribosyltransferase: hisG (ACM1PE_28070).
  Phosphoribosyl-AMP => 5-(5-Phospho-D-ribosylaminoformimino)-1-(5-phosphoribosyl)-imidazole-4-carboxamide. Phosphoribosyl-AMP + H2O <=> 5-(5-Phospho-D-ribosylaminoformimino)-1-(5-phosphoribosyl)-imidazole-4-carboxamide (R04037, EC 3.5.4.19). Catalysed by phosphoribosyl-AMP cyclohydrolase: hisI (ACM1PE_28105).
  N-(5'-Phospho-D-1'-ribulosylformimino)-5-amino-1-(5''-phospho-D-ribosyl)-4-imidazolecarboxamide => D-erythro-1-(Imidazol-4-yl)glycerol 3-phosphate. N-(5'-Phospho-D-1'-ribulosylformimino)-5-amino-1-(5''-phospho-D-ribosyl)-4-imidazolecarboxamide + L-Glutamine <=> D-erythro-1-(Imidazol-4-yl)glycerol 3-phosphate + 1-(5'-Phosphoribosyl)-5-amino-4-imidazolecarboxamide + L-Glutamate (R04558, EC 4.3.2.10). Catalysed by imidazole glycerol-phosphate synthase subunit HisF: hisF (ACM1PE_28100).
  3-(Imidazol-4-yl)-2-oxopropyl phosphate => L-Histidinol phosphate. L-Histidinol phosphate + 2-Oxoglutarate <=> 3-(Imidazol-4-yl)-2-oxopropyl phosphate + L-Glutamate (R03243, EC 2.6.1.9). Catalysed by histidinol-phosphate aminotransferase: hisC.
  3-Methyl-2-oxobutanoic acid => alpha-Isopropylmalate. alpha-Isopropylmalate + CoA <=> Acetyl-CoA + 3-Methyl-2-oxobutanoic acid + H2O (R01213, EC 2.3.3.13). Catalysed by 2-isopropylmalate synthase: leuA (ACM1PE_28340).
  alpha-Isopropylmalate => (2R,3S)-3-Isopropylmalate. (2R,3S)-3-Isopropylmalate <=> alpha-Isopropylmalate (R10170, EC 4.2.1.33). Catalysed by 3-isopropylmalate/(R)-2-methylmalate dehydratase large subunit: leuC; 3-isopropylmalate/(R)-2-methylmalate dehydratase small subunit: leuD.
  (2R,3S)-3-Isopropylmalate => 4-Methyl-2-oxopentanoate. (2R,3S)-3-Isopropylmalate + NAD+ <=> 4-Methyl-2-oxopentanoate + CO2 + NADH + H+ (R10052, EC 1.1.1.85). Catalysed by 3-isopropylmalate dehydrogenase: leuB.
  L-Aspartate => L-Asparagine. ATP + L-Aspartate + L-Glutamine + H2O <=> AMP + Diphosphate + L-Asparagine + L-Glutamate (R00578, EC 6.3.5.4). Catalysed by asparagine synthase (glutamine-hydrolysing): asnB (ACM1PE_23805).
  Glycine <=> L-Serine. 5,10-Methylenetetrahydrofolate + Glycine + H2O <=> Tetrahydrofolate + L-Serine (R00945, EC 2.1.2.1). Catalysed by glycine hydroxymethyltransferase: glyA (ACM1PE_32550).
  O-Acetyl-L-serine => S-Sulfo-L-cysteine. O-Acetyl-L-serine + Thiosulfate <=> S-Sulfo-L-cysteine + Acetate (R03132, EC 2.5.1.144). Catalysed by S-sulfo-L-cysteine synthase (O-acetyl-L-serine-dependent): cysM (ACM1PE_04430).
  L-Histidinol => L-Histidine. L-Histidinol + 2 NAD+ + H2O <=> L-Histidine + 2 NADH + 2 H+ (R01158, EC 1.1.1.23). Catalysed by histidinol dehydrogenase: hisD (ACM1PE_28075).

Modules complete in this genome:
  Valine/isoleucine biosynthesis, pyruvate => valine / 2-oxobutanoate => isoleucine (M00019)
  Phenylalanine biosynthesis, chorismate => phenylpyruvate => phenylalanine (M00024)
  Citrate cycle, first carbon oxidation, oxaloacetate => 2-oxoglutarate (M00010)
  Glycolysis, core module involving three-carbon compounds (M00002)
  Isoleucine biosynthesis, threonine => 2-oxobutanoate => isoleucine (M00570)
  Leucine biosynthesis, 2-oxoisovalerate => 2-oxoisocaproate (M00432)
  Arginine biosynthesis, ornithine => arginine (M00844)
